309885.0 (lanl/friendlyNets): Histidine metabolism
Organism: Deinococcus hopiensis
15 reactions and 16 genes.
The model file names no subsystems; reactions are grouped by the subsystem or pathway that their identifiers have in BiGG, VMH, KEGG or MetaCyc, so a group may be only a fragment of its pathway.

reaction | equation | compartment | EC | gene rule | PMID
5-Amino-2-oxopentanoate:2-oxoglutarate aminotransferase | L-histidinol-phosphate + 2-Oxoglutarate ⇌ imidazole acetol-phosphate + L-Glutamate | cytosol | 2.6.1.9 | SMB95990.1 | -
N-Formimino-L-glutamate formiminohydrolase | Formamide + L-Glutamate → H2O + N-Formimino-L-glutamate | cytosol | 3.5.3.8 | SMB80635.1 | -
1-(5-phospho-D-ribosyl)-ATP:diphosphate phospho-alpha-D-ribosyl-transferase | ATP + PRPP → Phosphoribosyl-ATP + PPi + H+ | cytosol | 2.4.2.17 | SMB92654.1 or SMB92656.1 | -
Phosphoribosyl-ATP pyrophosphohydrolase | H2O + Phosphoribosyl-ATP → PPi + 2 H+ + Phosphoribosyl-AMP | cytosol | 3.6.1.31 | SMB89702.1 | -
1-(5-phospho-D-ribosyl)-AMP 1,6-hydrolase | Phosphoribosyl-AMP + H2O ⇌ phosphoribosylformiminoaicar-phosphate | cytosol | 3.5.4.19 | SMB89702.1 | -
N-(5'-Phospho-D-ribosylformimino)-5-amino-1- (5''-phospho-D-ribosyl)-4-imidazolecarboxamide ketol-isomerase | H+ + phosphoribosylformiminoaicar-phosphate ⇌ phosphoribulosylformimino-AICAR-phosphate | cytosol | 5.3.1.16 | SMB95480.1 | -
Imidazole-glycerol-3-phosphate synthase | L-Glutamine + phosphoribulosylformimino-AICAR-phosphate → D-erythro-imidazol-glycerol-phosphate + L-Glutamate + 2 H+ + AICAR | cytosol | 2.4.2.-, 4.1.3.-, 4.3.2.10 | SMB89705.1 or SMB93587.1 | -
D-erythro-1-(Imidazol-4-yl)glycerol 3-phosphate hydro-lyase | D-erythro-imidazol-glycerol-phosphate → H2O + imidazole acetol-phosphate | cytosol | 4.2.1.19 | SMB93590.1 | -
L-Histidinol-phosphate phosphohydrolase | H2O + L-histidinol-phosphate → L-Histidinol + Phosphate | cytosol | 3.1.3.15 | SMB94590.1 | -
L-Histidinol:NAD+ oxidoreductase | NAD + L-Histidinol ⇌ L-Histidinal + NADH + H+ | cytosol | 1.1.1.23 | SMB91306.1 | -
L-Histidinal:NAD+ oxidoreductase | H2O + NAD + L-Histidinal → NADH + 2 H+ + L-Histidine | cytosol | 1.1.1.23 | SMB91306.1 | -
L-histidine ammonia-lyase (urocanate-forming) | L-Histidine → Urocanate + NH3 | cytosol | 4.3.1.3 | SMB80628.1 | -
4,5-Dihydro-4-oxo-5-imidazolepropanoate hydro-lyase | H+ + 4-Imidazolone-5-propanoate ⇌ H2O + Urocanate | cytosol | 4.2.1.49 | SMB80645.1 | -
4-imidazolone-5-propanoate amidohydrolase | 4-Imidazolone-5-propanoate + H2O + H+ → N-Formimino-L-glutamate | cytosol | 3.5.2.7 | SMB80632.1 | -
Imidazole acetaldehyde:NAD+ oxidoreductase | Imidazole acetaldehyde + H2O + NAD → 4-Imidazoleacetate + NADH + 2 H+ | cytosol | 1.2.1.3 | SMB89771.1 or SMB79736.1 | -

Genes: SMB95990.1, SMB80628.1, SMB92654.1, SMB92656.1, SMB94590.1, SMB91306.1, SMB89702.1, SMB95480.1, SMB80632.1, SMB89705.1, SMB93587.1, SMB89771.1, SMB79736.1, SMB80635.1, SMB80645.1, SMB93590.1